One subsystem of Lactobacillus rhamnosus strain 319_LRHA (Tjmoutinho/Lactobacillus), a genome-scale metabolic model of Lacticaseibacillus rhamnosus: 3 reactions and 3 genes.
The model file names no subsystems; reactions are grouped by the subsystem or pathway that their identifiers have in BiGG, VMH, KEGG or MetaCyc, so a group may be only a fragment of its pathway.

1. (R)-Acetoin racemase, EC 5.1.2.4
   ACTN ⇌ (S)-Acetoin  (cytosol)
   Genes: 47715__SBML_DOTiSBML_DOT__peg_._1472

2. rxn02527, EC 1.1.1.-
   NADH + H+ + Butanal ⇌ NAD + n-Butanol  (cytosol)
   Genes: 47715__SBML_DOTiSBML_DOT__peg_._1063

3. Acetoacetate:CoA ligase (AMP-forming), EC 6.2.1.16
   ATP + CoA + Acetoacetate → PPi + AMP + H+ + Acetoacetyl-CoA  (cytosol)
   Genes: 47715__SBML_DOTiSBML_DOT__peg_._2816

Subsystem: Butanoate metabolism